One subsystem of AGORA2 Lachnoclostridium nov ERR1204062, a genome-scale metabolic model of Lachnoclostridium nov ERR1204062, version 2.01: 9 reactions and 5 genes.
Reactions are grouped by the subsystem they have in other AGORA2 strains.

reaction | equation | compartment | EC | gene rule | PMID
acetyl-CoA C-acyltransferase (butanoyl-CoA) (r) | Acetyl-CoA + Butanoyl-CoA <-> 3-Oxohexanoyl-CoA + CoA | cytoplasm | 2.3.1.16 | ERR1204062.contigs.RAST.CDS.2837 or ERR1204062.contigs.RAST.CDS.2837 | -
acetyl-CoA C-acyltransferase (hexanoyl-CoA) (r) | Acetyl-CoA + Hexanoyl-CoA (n-C6:0CoA) <-> 3-Oxooctanoyl-CoA + CoA | cytoplasm | 2.3.1.16 | ERR1204062.contigs.RAST.CDS.2837 | -
acetyl-CoA C-acyltransferase (octanoyl-CoA) (r) | Acetyl-CoA + Octanoyl-CoA (n-C8:0CoA) <-> 3-Oxodecanoyl-CoA + CoA | cytoplasm | 2.3.1.16 | ERR1204062.contigs.RAST.CDS.2837 | -
acetyl-CoA C-acyltransferase (decanoyl-CoA) (r) | Acetyl-CoA + Decanoyl-CoA (n-C10:0CoA) <-> 3-Oxododecanoyl-CoA + CoA | cytoplasm | 2.3.1.16 | ERR1204062.contigs.RAST.CDS.2837 | -
acetyl-CoA C-acyltransferase (dodecanoyl-CoA) (r) | Acetyl-CoA + Dodecanoyl-CoA (n-C12:0CoA) <-> 3-Oxotetradecanoyl-CoA + CoA | cytoplasm | 2.3.1.16 | ERR1204062.contigs.RAST.CDS.2837 | -
acetyl-CoA C-acyltransferase (tetradecanoyl-CoA) (r) | Acetyl-CoA + Tetradecanoyl-CoA (n-C14:0CoA) <-> 3-oxopalmitoyl-CoA(4-) + CoA | cytoplasm | 2.3.1.16 | ERR1204062.contigs.RAST.CDS.2837 | -
Acetyl Coenzyme A Carboxylase | Acetyl-CoA + ATP + Bicarbonate -> ADP + H+ + Malonyl-CoA + phosphate | cytoplasm | 6.4.1.2 | ERR1204062.contigs.RAST.CDS.2670 | -
Malonyl Coenzyme A-Acp Transacylase | acyl carrier protein + Malonyl-CoA <-> CoA + Malonyl-[acyl-carrier protein] | cytoplasm | 2.3.1.85 | ERR1204062.contigs.RAST.CDS.2219 | -
Acetyl Coenzyme A Acp Transacylase | acyl carrier protein + Acetyl-CoA <-> Acetyl-ACP + CoA | cytoplasm | 2.3.1.38 | ERR1204062.contigs.RAST.CDS.2216 and ERR1204062.contigs.RAST.CDS.2221 | -

Subsystem: Fatty acid oxidation